Exchange and demand reactions in an organism or community that the file does not name
Subsystem of lista-GEM (LabFisUFV/lista-GEM), a genome-scale metabolic model of an organism or community that the file does not name. It holds 156 reactions.

Boundary reactions, extracellular, leaves the system: (1->3)-beta-D-glucan; (R)-carnitine; (R)-lactate; (R)-mevalonate; (R)-pantothenate; (R,R)-2,3-butanediol; (S)-3-methyl-2-oxopentanoate; (S)-lactate; (S)-malate; 1-(sn-glycero-3-phospho)-1D-myo-inositol; 2'-deoxyadenosine; 2'-deoxyinosine; 2-isopropylmalate; 2-methylbutanal; 2-methylbutanol; 2-oxoglutarate; 2-phenylethanol; 3-methylbutanal; 4-aminobenzoate; 5-aminolevulinate; 5-formyltetrahydrofolic acid; 7,8-diaminononanoate; 8-amino-7-oxononanoate; 9H-xanthine; acetaldehyde; acetate; adenine; adenosine 3',5'-bismonophosphate; adenosine; allantoate; allantoin; trehalose; alpha-D-glucosamine 6-phosphate; biotin; carbon dioxide; choline; citrate; cytidine; cytosine; D-arabinose; D-fructose; D-galactose; D-galacturonate; D-glucitol; D-mannose; D-ribose; D-xylose; decanoate; dTTP; episterol; ergosterol; ethanol; ethanolamine; ethyl acetate; fecosterol; FMN; formate; gamma-aminobutyrate; glutathione disulfide; glutathione; glycerol; L-glycine; glycolaldehyde; glyoxylate; guanine; guanosine; hypoxanthine; indol-3-ylacetaldehyde; inosine; isoamyl acetate; isoamylol; isobutanol; isobutyl acetate; isobutyraldehyde; L-alanine; L-arabinitol; L-arabinose; L-arginine; L-asparagine; L-aspartate; L-cysteine; L-glucitol; L-glutamate; L-glutamine; L-histidine; L-homoserine; L-isoleucine; L-leucine; L-lysine; L-methionine; L-phenylalanine; L-proline; L-serine; L-sorbose; L-threonine; L-tryptophan; L-tyrosine; L-valine; lanosterol; maltose; myo-inositol; nicotinate; NMN; ornithine; oxaloacetate; palmitate; palmitoleate; pectin; phenylacetaldehyde; putrescine; pyridoxine; pyruvate; riboflavin; S-adenosyl-L-methionine; S-methyl-L-methionine; sn-glycero-3-phosphocholine; spermidine; spermine; stearate; succinate; sucrose; sulphite; taurine; TDP; thiamine; TMP; tryptophol; uracil; urea; uridine; xylitol; zymosterol; 14-demethyllanosterol; ergosta-5,7,22,24(28)-tetraen-3beta-ol; butyrate; hexanoate; oleate; raffinose; melibiose; L-Rhamnose; lactose; cellobiose; levoglucosan.
Boundary reactions, extracellular, both ways: ammonium; D-glucose; H+; iron(2+); oxygen; phosphate; potassium; sodium; sulphate; H2O.
Boundary reactions, cytoplasm, leaves the system: biomass.
Boundary reactions, cytoplasm, closed by default: lipid backbone; lipid chain.